One subsystem of bin_29_2_acIII_SEED_model (celawson87/reverseEcology), a genome-scale metabolic model of an organism or community that the file does not name: 6 reactions and 8 genes.
The model file names no subsystems; reactions are grouped by the subsystem or pathway that their identifiers have in BiGG, VMH, KEGG or MetaCyc, so a group may be only a fragment of its pathway.

1. ATP:D-fructose-1-phosphate 6-phosphotransferase, EC 2.7.1.56
   D-fructose-1-phosphate + ATP <-> ADP + D-fructose-1,6-bisphosphate  (cytosol_0)
   Genes: bin_29_2_acIII_CDS_122 and bin_29_2_acIII_CDS_122

2. D-Fructose 1-phosphate D-glyceraldehyde-3-phosphate-lyase, EC 4.1.2.13
   D-fructose-1-phosphate <-> D-Glyceraldehyde + Glycerone-phosphate  (cytosol_0)
   Genes: bin_29_2_acIII_CDS_1141 or bin_29_2_acIII_CDS_816

3. D-Glucitol:NAD+ 2-oxidoreductase, EC 1.1.1.15
   NAD + Sorbitol <-> H+ + NADH + D-Fructose  (cytosol_0)
   Genes: bin_29_2_acIII_CDS_1440

4. D-Mannose 6-phosphate 1,6-phosphomutase, EC 5.4.2.8
   D-mannose-6-phosphate <-> D-Mannose1-phosphate  (cytosol_0)
   Genes: bin_29_2_acIII_CDS_2059 or bin_29_2_acIII_CDS_2130

5. GDP:D-mannose-1-phosphate guanylyltransferase, EC 2.7.7.22
   D-Mannose1-phosphate + GDP <-> H+ + Phosphate + GDP-mannose  (cytosol_0)
   Genes: bin_29_2_acIII_CDS_2143

6. GDPmannose 4,6-hydro-lyase, EC 4.2.1.47
   GDP-mannose -> H2O + GDP-4-dehydro-D-rhamnose  (cytosol_0)
   Genes: bin_29_2_acIII_CDS_2074

Subsystem: Fructose and mannose metabolism